Cardiolipin Biosynthesis CL(16:0/20:4(5Z,8Z,11Z,14Z)/18:2(9Z,12Z)/18:2(9Z,12Z)) (SMP0027323, PW028200)

Organism: Homo sapiens
Category: Metabolic

Reactions and transport:
1. NADH + Dihydroxyacetone phosphate + Hydrogen Ion => NAD + Glycerol 3-phosphate; catalyst: Glycerol-3-phosphate dehydrogenase [NAD(+)], cytoplasmic (GPD1)
2. Palmityl-CoA + Glycerol 3-phosphate => Coenzyme A + LPA(16:0/0:0); catalyst: Glycerol-3-phosphate acyltransferase 1, mitochondrial (GPAM)
3. Arachidonyl-CoA + LPA(16:0/0:0) => Coenzyme A + PA(16:0/20:4(5Z,8Z,11Z,14Z)); catalyst: 1-acyl-sn-glycerol-3-phosphate acyltransferase epsilon (AGPAT5)
4. Cytidine triphosphate + PA(16:0/20:4(5Z,8Z,11Z,14Z)) => CDP-DG(16:0/20:4(5Z,8Z,11Z,14Z)) + Pyrophosphate; catalyst: Phosphatidate cytidylyltransferase 2 (CDS2); EC 2.7.7.41
5. CDP-DG(16:0/20:4(5Z,8Z,11Z,14Z)) + Glycerol 3-phosphate => Cytidine monophosphate + PGP(16:0/20:4(5Z,8Z,11Z,14Z)); catalyst: CDP-diacylglycerol--glycerol-3-phosphate 3-phosphatidyltransferase, mitochondrial (PGS1); EC 2.7.8.5
6. Water + PGP(16:0/20:4(5Z,8Z,11Z,14Z)) => PG(16:0/20:4(5Z,8Z,11Z,14Z)) + Phosphate; catalyst: Phosphatidylglycerophosphatase and protein-tyrosine phosphatase 1 (PTPMT1)
7. PG(16:0/20:4(5Z,8Z,11Z,14Z)) + CDP-DG(18:2(9Z,12Z)/18:2(9Z,12Z)) => Cytidine monophosphate + CL(16:0/20:4(5Z,8Z,11Z,14Z)/18:2(9Z,12Z)/18:2(9Z,12Z)); catalyst: Cardiolipin synthase (CRLS1)

Linked pathways:
Glycolysis via Dihydroxyacetone phosphate

Proteins:
Phosphatidate cytidylyltransferase 2 (CDS2, O95674); Cardiolipin synthase (CRLS1, Q9UJA2); CDP-diacylglycerol--glycerol-3-phosphate 3-phosphatidyltransferase, mitochondrial (PGS1, Q32NB8); Glycerol-3-phosphate acyltransferase 1, mitochondrial (GPAM, Q9HCL2); Glycerol-3-phosphate dehydrogenase [NAD(+)], cytoplasmic (GPD1, P21695); Phosphatidylglycerophosphatase and protein-tyrosine phosphatase 1 (PTPMT1, Q8WUK0); 1-acyl-sn-glycerol-3-phosphate acyltransferase epsilon (AGPAT5, Q9NUQ2)

Metabolites:
Arachidonyl-CoA; CDP-DG(16:0/20:4(5Z,8Z,11Z,14Z)); CDP-DG(18:2(9Z,12Z)/18:2(9Z,12Z)); CL(16:0/20:4(5Z,8Z,11Z,14Z)/18:2(9Z,12Z)/18:2(9Z,12Z)); Coenzyme A; Cytidine monophosphate; Cytidine triphosphate; Dihydroxyacetone phosphate; Glycerol 3-phosphate; Hydrogen Ion; LPA(16:0/0:0); NAD; NADH; PA(16:0/20:4(5Z,8Z,11Z,14Z)); PG(16:0/20:4(5Z,8Z,11Z,14Z)); PGP(16:0/20:4(5Z,8Z,11Z,14Z)); Palmityl-CoA; Phosphate; Pyrophosphate; Water

Summary:
Cardiolipin (CL) is an important component of the inner mitochondrial membrane where it constitutes about 20% of the total lipid composition. It is essential for the optimal function of numerous enzymes that are involved in mitochondrial energy metabolism. (Wikipedia) Cardiolipin biosynthesis occurs mainly in the mitochondria, but there also exists an alternative synthesis route for CDP-diacylglycerol that takes place in the endoplasmic reticulum. This second route may supplement this pathway. All membrane-localized enzymes are coloured dark green in the image. First, dihydroxyacetone phosphate (or glycerone phosphate) from glycolysis is used by the cytosolic enzyme glycerol-3-phosphate dehydrogenase [NAD(+)] to synthesize sn-glycerol 3-phosphate. Second, the mitochondrial outer membrane enzyme glycerol-3-phosphate acyltransferase esterifies an acyl-group to the sn-1 position of sn-glycerol 3-phosphate to form 1-acyl-sn-glycerol 3-phosphate (lysophosphatidic acid or LPA). Third, the enzyme 1-acyl-sn-glycerol-3-phosphate acyltransferase converts LPA into phosphatidic acid (PA or 1,2-diacyl-sn-glycerol 3-phosphate) by esterifying an acyl-group to the sn-2 position of the glycerol backbone. PA is then transferred to the inner mitochondrial membrane to continue cardiolipin synthesis. Fourth, magnesium-dependent phosphatidate cytidylyltransferase catalyzes the conversion of PA into CDP-diacylglycerol. Fifth, CDP-diacylglycerol--glycerol-3-phosphate 3-phosphatidyltransferase synthesizes phosphatidylglycerophosphate (PGP). Sixth, phosphatidylglycerophosphatase and protein-tyrosine phosphatase dephosphorylates PGP to form phosphatidylglycerol (PG). Last, cardiolipin synthase catalyzes the synthesis of cardiolipin by transferring a phosphatidyl group from a second CDP-diacylglycerol to PG. It requires a divalent metal cation cofactor.

References:
PMID 16678169, PMID 21173190, PMID 22409430, PMID 18238778, PMID 16460752, PMID 24549054, PMID 7772607, PMID 14702039, PMID 17974005